Lysine degradation - Variovorax paradoxus S110
KEGG pathway vap00310
Organism: Variovorax paradoxus S110 (Prokaryotes > Bacteria > Betaproteobacteria > Variovorax)
Genes are placed on KEGG's reference pathway by orthology. The organism may not use every step.
Class: Metabolism > Amino acid metabolism

## Lysine degradation, bacteria, L-lysine => glutarate => succinate/acetyl-CoA (module M00957, partly present)
Step 1: L-Lysine => 5-Aminopentanamide. Reaction R00449. No gene is listed for this step.
Step 2: 5-Aminopentanamide => 5-Aminopentanoate. Reaction R02273. No gene is listed for this step.
Step 3: 5-Aminopentanoate <=> 5-Oxopentanoate. 5-Aminopentanoate + 2-Oxoglutarate <=> 5-Oxopentanoate + L-Glutamate (R02274, EC 2.6.1.48). Catalysed by 4-aminobutyrate aminotransferase / (S)-3-amino-2-methylpropionate transaminase / 5-aminovalerate transaminase: Vapar_4695.
Step 4: 5-Oxopentanoate <=> Glutarate. 5-Oxopentanoate + NAD+ + H2O <=> Glutarate + NADH + H+ (R02401, EC 1.2.1.20). Catalysed by succinate-semialdehyde dehydrogenase / glutarate-semialdehyde dehydrogenase: Vapar_6328, Vapar_4701, Vapar_5639, Vapar_1951, Vapar_3920.
Step 5: Glutarate + 2-Oxoglutarate => (S)-2-Hydroxyglutarate + Succinate. Reaction R12216. No gene is listed for this step.
Step 6: (S)-2-Hydroxyglutarate => 2-Oxoglutarate. Reaction R12217. No gene is listed for this step.
Step 7: From the product of step 4: Glutarate => Glutaryl-CoA. Glutarate + Succinyl-CoA <=> Glutaryl-CoA + Succinate (R13035, EC 2.8.3.-). Catalysed by glutaryl-CoA transferase: Vapar_0119, Vapar_6156, Vapar_5877.
Step 8: Glutaryl-CoA => Crotonoyl-CoA. Glutaryl-CoA + Electron-transferring flavoprotein <=> Crotonoyl-CoA + Reduced electron-transferring flavoprotein + CO2 (R02488, EC 1.3.8.6). Catalysed by glutaryl-CoA dehydrogenase: Vapar_0118.
Step 9: Crotonoyl-CoA => (S)-3-Hydroxybutanoyl-CoA. (S)-3-Hydroxybutanoyl-CoA <=> Crotonoyl-CoA + H2O (R03026, EC 4.2.1.17). Catalysed by enoyl-CoA hydratase: Vapar_4646; 3-hydroxyacyl-CoA dehydrogenase / enoyl-CoA hydratase / 3-hydroxybutyryl-CoA epimerase: Vapar_5874.
Step 10: (S)-3-Hydroxybutanoyl-CoA <=> Acetoacetyl-CoA. (S)-3-Hydroxybutanoyl-CoA + NAD+ <=> Acetoacetyl-CoA + NADH + H+ (R01975, EC 1.1.1.35). Catalysed by 3-hydroxyacyl-CoA dehydrogenase / enoyl-CoA hydratase / 3-hydroxybutyryl-CoA epimerase: Vapar_5874.
Step 11: Acetoacetyl-CoA => Acetyl-CoA. 2 Acetyl-CoA <=> CoA + Acetoacetyl-CoA (R00238, EC 2.3.1.9). Catalysed by acetyl-CoA C-acetyltransferase: Vapar_5341, Vapar_2023, Vapar_5873, Vapar_4732, Vapar_5670, Vapar_1841, Vapar_2923, Vapar_0445, Vapar_5357, Vapar_0843.

## Further reactions
* L-2-Aminoadipate 6-semialdehyde <=> L-2-Aminoadipate (R13037). Catalysed by L-aminoadipate-semialdehyde dehydrogenase: Vapar_0310.
* [Dihydrolipoyllysine-residue succinyltransferase] S-glutaryldihydrolipoyllysine => Glutaryl-CoA. Glutaryl-CoA + Enzyme N6-(dihydrolipoyl)lysine <=> CoA + [Dihydrolipoyllysine-residue succinyltransferase] S-glutaryldihydrolipoyllysine (R02571, EC 2.3.1.61). Catalysed by 2-oxoglutarate dehydrogenase E2 component (dihydrolipoamide succinyltransferase): Vapar_2172.
* Enzyme N6-(dihydrolipoyl)lysine => Enzyme N6-(lipoyl)lysine. Enzyme N6-(dihydrolipoyl)lysine + NAD+ <=> Enzyme N6-(lipoyl)lysine + NADH + H+ (R07618, EC 1.8.1.4). Catalysed by dihydrolipoyl dehydrogenase: Vapar_5336, Vapar_2165, Vapar_2173.
* (S)-5-Amino-3-oxohexanoic acid => Acetoacetate + L-3-Aminobutyryl-CoA. (S)-5-Amino-3-oxohexanoic acid + Acetyl-CoA <=> L-3-Aminobutyryl-CoA + Acetoacetate (R10564, EC 2.3.1.247). Catalysed by 3-keto-5-aminohexanoate cleavage enzyme: Vapar_0074.
* D-Lysine <=> 6-Amino-2-oxohexanoate. D-Lysine + 2-Oxo acid <=> 6-Amino-2-oxohexanoate + D-Amino acid (R02851, EC 2.6.1.21). Catalysed by D-alanine transaminase: Vapar_4878.
* L-Hydroxylysine => 5-Phosphooxy-L-lysine. GTP + L-Hydroxylysine <=> GDP + 5-Phosphooxy-L-lysine (R03378, EC 2.7.1.81). Catalysed by hydroxylysine kinase: Vapar_5226.
* 4-Trimethylammoniobutanal => 4-Trimethylammoniobutanoate. 4-Trimethylammoniobutanal + NAD+ + H2O <=> 4-Trimethylammoniobutanoate + NADH + H+ (R03283, EC 1.2.1.3). Catalysed by aldehyde dehydrogenase (NAD+): Vapar_1651, Vapar_6271, Vapar_2344, Vapar_5977.
